Gut microbiome atlas model msp_0179: Reactions with no subsystem (part 4 of 4)
Organism: Coprococcus eutactus 1 (metagenomic species pangenome msp_0179)
653 reactions.

- NADPH + H+ + trans-3-cis-9-palmitoleoyl-[acyl-carrier protein] → NADP + Hexadecenoyl-ACP in the cytosol. enoyl-[acyl-carrier-protein] reductase (NADPH) (n-C16:1) (EC 1.3.1.10), no gene assigned.
- NADH + H+ + trans-octadec-2-enoyl-[acyl-carrier protein] → NAD + Octadecanoyl-ACP in the cytosol. enoyl-[acyl-carrier-protein] reductase (NADH) (n-C18:0) (EC 1.3.1.9), no gene assigned.
- NADPH + H+ + trans-octadec-2-enoyl-[acyl-carrier protein] → NADP + Octadecanoyl-ACP in the cytosol. enoyl-[acyl-carrier-protein] reductase (NADPH) (n-C18:0) (EC 1.3.1.10), no gene assigned.
- NADH + H+ + trans-3-cis-11-vacceoyl-[acyl-carrier protein] → NAD + Octadecenoyl-ACP in the cytosol. enoyl-[acyl-carrier-protein] reductase (NADH) (n-C18:1) (EC 1.3.1.9), no gene assigned.
- H2O + Octadecenoyl-ACP → H+ + ACP + octadecenoate in the cytosol. fatty-acyl-ACP hydrolase (EC 3.1.2.14), no gene assigned.
- NADPH + H+ + trans-3-cis-11-vacceoyl-[acyl-carrier protein] → NADP + Octadecenoyl-ACP in the cytosol. enoyl-[acyl-carrier-protein] reductase (NADPH) (n-C18:1) (EC 1.3.1.10), no gene assigned.
- H2O + (2E)-Octadecenoyl-CoA → (S)-3-Hydroxyoctadecanoyl-CoA in the cytosol. 3-hydroxyacyl-CoA dehydratase (3-hydroxyoctadecanoyl-CoA) (EC 4.2.1.17), no gene assigned.
- ATP + CoA + H+ + Hexanoate → PPi + AMP + Hexanoyl-CoA in the cytosol. fatty-acid-CoA ligase (hexanoate transport via vectoral Co-A coupling) (EC 6.2.1.3), no gene assigned.
- H2O + Glycerophosphoserine → L-Serine + Glycerol-3-phosphate in the cytosol. Glycerophosphodiester phosphodiesterase (Glycerophosphoserine) (EC 3.1.4.46), no gene assigned.
- ADP-L-glycero-D-manno-heptose + glucosyl-glucosyl-galactosyl-glucosyl-inner core oligosaccharide lipid A ⇌ ADP + core oligosaccharide lipid A in the cytosol. heptosyltransferase IV (LPS core synthesis) (EC 2.4.1.56), no gene assigned.
- CoA + 3-Oxostearoyl-CoA → Acetyl-CoA + Palmitoyl-CoA in the cytosol. 3-ketoacyl-CoA thiolase (EC 2.3.1.16), no gene assigned.
- L-Lactate + Ubiquinone-8 → Pyruvate + Ubiquinol-8 in the cytosol. L-Lactate dehydrogenase (ubiquinone) (EC 1.1.2.3), no gene assigned.
- L-Lactate + Menaquinone 8 → Pyruvate + Menaquinol 8 in the cytosol. L-Lactate dehydrogenase (menaquinone) (EC 1.1.2.3), no gene assigned.
- H2O + 1-Acyl-sn-glycero-3-phosphoethanolamine dodecanoyl → H+ + Glycerophosphoethanolamine + ddca in the cytosol. Lysophospholipase L1 (2-acylglycerophosphoethanolamine, n-C12:0) (periplasm) (EC 3.1.1.5), no gene assigned.
- H2O + 1-Acyl-sn-glycero-3-phosphoethanolamine tetradecanoyl → H+ + Glycerophosphoethanolamine + Myristic acid in the cytosol. Lysophospholipase L1 (2-acylglycerophosphoethanolamine, n-C14:0) (periplasm) (EC 3.1.1.5), no gene assigned.
- H2O + 1-Acyl-sn-glycero-3-phosphoethanolamine tetradec-7-enoyl → H+ + Glycerophosphoethanolamine + tetradecenoate in the cytosol. Lysophospholipase L1 (2-acylglycerophosphoethanolamine, n-C14:1) (periplasm) (EC 3.1.1.5), no gene assigned.
- H2O + 1-Acyl-sn-glycero-3-phosphoethanolamine hexadecanoyl → H+ + Palmitate + Glycerophosphoethanolamine in the cytosol. Lysophospholipase L1 (2-acylglycerophosphoethanolamine, n-C16:0) (periplasm) (EC 3.1.1.5), no gene assigned.
- H2O + 1-Acyl-sn-glycero-3-phosphoethanolamine hexadec-9-enoyl → H+ + Glycerophosphoethanolamine + hexadecenoate in the cytosol. Lysophospholipase L1 (2-acylglycerophosphoethanolamine, n-C16:1) (periplasm) (EC 3.1.1.5), no gene assigned.
- H2O + H+ + L-2-Lysophosphatidylethanolamine → Glycerophosphoethanolamine + ocdca in the cytosol. Lysophospholipase L1 (2-acylglycerophosphoethanolamine, n-C18:0) (periplasm) (EC 3.1.1.5), no gene assigned.
- H2O + L-2-Lysophosphatidylethanolamine → H+ + Glycerophosphoethanolamine + octadecenoate in the cytosol. Lysophospholipase L1 (2-acylglycerophosphoethanolamine, n-C18:1) (periplasm) (EC 3.1.1.5), no gene assigned.
- H2O + 1-Acyl-sn-glycero-3-phosphoglycerol dodecanoyl → H+ + ddca + Glycerophosphoglycerol in the cytosol. Lysophospholipase L1 (2-acylglycerophosphoglycerol, n-C12:0) (periplasm) (EC 3.1.1.5), no gene assigned.
- H2O + Glycerophosphoglycerol → Glycerol-3-phosphate + Glycerol in the cytosol. Glycerophosphodiester phosphodiesterase (Glycerophosphoglycerol) (EC 3.1.4.46), no gene assigned.
- H2O + 1-Acyl-sn-glycero-3-phosphoglycerol tetradecanoyl → H+ + Glycerophosphoglycerol + Myristic acid in the cytosol. Lysophospholipase L1 (2-acylglycerophosphoglycerol, n-C14:0) (periplasm) (EC 3.1.1.5), no gene assigned.
- H2O + 1-Acyl-sn-glycero-3-phosphoglycerol tetradec-7-enoyl → H+ + Glycerophosphoglycerol + tetradecenoate in the cytosol. Lysophospholipase L1 (2-acylglycerophosphoglycerol, n-C14:1) (periplasm) (EC 3.1.1.5), no gene assigned.
- H2O + 1-Acyl-sn-glycero-3-phosphoglycerol hexadecanoyl → H+ + Palmitate + Glycerophosphoglycerol in the cytosol. Lysophospholipase L1 (2-acylglycerophosphoglycerol, n-C16:0) (periplasm) (EC 3.1.1.5), no gene assigned.
- H2O + 1-Acyl-sn-glycero-3-phosphoglycerol hexadec-9-enoyl → H+ + Glycerophosphoglycerol + hexadecenoate in the cytosol. Lysophospholipase L1 (2-acylglycerophosphoglycerol, n-C16:1) (periplasm) (EC 3.1.1.5), no gene assigned.
- H2O + 1-Acyl-sn-glycero-3-phosphoglycerol octadecanoyl → H+ + ocdca + Glycerophosphoglycerol in the cytosol. Lysophospholipase L1 (2-acylglycerophosphoglycerol, n-C18:0) (periplasm) (EC 3.1.1.5), no gene assigned.
- H2O + 1-Acyl-sn-glycero-3-phosphoglycerol octadec-11-enoyl → H+ + Glycerophosphoglycerol + octadecenoate in the cytosol. Lysophospholipase L1 (2-acylglycerophosphoglycerol, n-C18:1) (periplasm) (EC 3.1.1.5), no gene assigned.
- H2O + 2-dodecanoyl-sn-glycerol 3-phosphate → H+ + Glycerol-3-phosphate + ddca in the cytosol. Lysophospholipase L2 (2-acylglycerophosphotidate, n-C12:0) (EC 3.1.1.5), no gene assigned.
- H2O + 2-tetradecanoyl-sn-glycerol 3-phosphate → H+ + Glycerol-3-phosphate + Myristic acid in the cytosol. Lysophospholipase L2 (2-acylglycerophosphotidate, n-C14:0) (EC 3.1.1.5), no gene assigned.
- H2O + 2-tetradec-7-enoyl-sn-glycerol 3-phosphate → H+ + Glycerol-3-phosphate + tetradecenoate in the cytosol. Lysophospholipase L2 (2-acylglycerophosphotidate, n-C14:1) (EC 3.1.1.5), no gene assigned.
- H2O + 2-hexadecanoyl-sn-glycerol 3-phosphate → H+ + Glycerol-3-phosphate + Palmitate in the cytosol. Lysophospholipase L2 (2-acylglycerophosphotidate, n-C16:0) (EC 3.1.1.5), no gene assigned.
- H2O + 2-hexadec-9-enoyl-sn-glycerol 3-phosphate → H+ + Glycerol-3-phosphate + hexadecenoate in the cytosol. Lysophospholipase L2 (2-acylglycerophosphotidate, n-C16:1) (EC 3.1.1.5), no gene assigned.
- H2O + 2-octadecanoyl-sn-glycerol 3-phosphate → H+ + Glycerol-3-phosphate + ocdca in the cytosol. Lysophospholipase L2 (2-acylglycerophosphotidate, n-C18:0) (EC 3.1.1.5), no gene assigned.
- H2O + 2-octadec-11-enoyl-sn-glycerol 3-phosphate → H+ + Glycerol-3-phosphate + octadecenoate in the cytosol. Lysophospholipase L2 (2-acylglycerophosphotidate, n-C18:1) (EC 3.1.1.5), no gene assigned.
- H2O + 2-Acyl-sn-glycero-3-phosphoethanolamine dodecanoyl → H+ + Glycerophosphoethanolamine + ddca in the cytosol. Lysophospholipase L2 (2-acylglycerophosphoethanolamine, n-C12:0) (EC 3.1.1.5), no gene assigned.
- H2O + 2-Acyl-sn-glycero-3-phosphoethanolamine tetradecanoyl → H+ + Glycerophosphoethanolamine + Myristic acid in the cytosol. Lysophospholipase L2 (2-acylglycerophosphoethanolamine, n-C14:0) (EC 3.1.1.5), no gene assigned.
- H2O + 2-Acyl-sn-glycero-3-phosphoethanolamine tetradec-7-enoyl → H+ + Glycerophosphoethanolamine + tetradecenoate in the cytosol. Lysophospholipase L2 (2-acylglycerophosphoethanolamine, n-C14:1) (EC 3.1.1.5), no gene assigned.
- H2O + 2-Acyl-sn-glycero-3-phosphoethanolamine (n-C16:0) → H+ + Palmitate + Glycerophosphoethanolamine in the cytosol. Lysophospholipase L2 (2-acylglycerophosphoethanolamine, n-C16:0) (EC 3.1.1.5), no gene assigned.
- H2O + 2-Acyl-sn-glycero-3-phosphoethanolamine hexadec-9-enoyl → H+ + Glycerophosphoethanolamine + hexadecenoate in the cytosol. Lysophospholipase L2 (2-acylglycerophosphoethanolamine, n-C16:1) (EC 3.1.1.5), no gene assigned.
- H2O + 2-Acyl-sn-glycero-3-phosphoethanolamine (n-C18:0) → H+ + Glycerophosphoethanolamine + ocdca in the cytosol. Lysophospholipase L2 (2-acylglycerophosphoethanolamine, n-C18:0) (EC 3.1.1.5), no gene assigned.
- H2O + 2-Acyl-sn-glycero-3-phosphoethanolamine octadec-11-enoyl → H+ + Glycerophosphoethanolamine + octadecenoate in the cytosol. Lysophospholipase L2 (2-acylglycerophosphoethanolamine, n-C18:1) (EC 3.1.1.5), no gene assigned.
- H2O + 2-Acyl-sn-glycero-3-phosphoglycerol dodecanoyl → H+ + ddca + Glycerophosphoglycerol in the cytosol. Lysophospholipase L2 (2-acylglycerophosphoglycerol, n-C12:0) (EC 3.1.1.5), no gene assigned.
- H2O + 2-Acyl-sn-glycero-3-phosphoglycerol tetradecanoyl → H+ + Glycerophosphoglycerol + Myristic acid in the cytosol. Lysophospholipase L2 (2-acylglycerophosphoglycerol, n-C14:0) (EC 3.1.1.5), no gene assigned.
- H2O + 2-Acyl-sn-glycero-3-phosphoglycerol tetradec-7-enoyl → H+ + Glycerophosphoglycerol + tetradecenoate in the cytosol. Lysophospholipase L2 (2-acylglycerophosphoglycerol, n-C14:1) (EC 3.1.1.5), no gene assigned.
- H2O + 2-Acyl-sn-glycero-3-phosphoglycerol hexadecanoyl → H+ + Palmitate + Glycerophosphoglycerol in the cytosol. Lysophospholipase L2 (2-acylglycerophosphoglycerol, n-C16:0) (EC 3.1.1.5), no gene assigned.
- H2O + 2-Acyl-sn-glycero-3-phosphoglycerol hexadec-9-enoyl → H+ + Glycerophosphoglycerol + hexadecenoate in the cytosol. Lysophospholipase L2 (2-acylglycerophosphoglycerol, n-C16:1) (EC 3.1.1.5), no gene assigned.
- H2O + 2-Acyl-sn-glycero-3-phosphoglycerol octadecanoyl → H+ + ocdca + Glycerophosphoglycerol in the cytosol. Lysophospholipase L2 (2-acylglycerophosphoglycerol, n-C18:0) (EC 3.1.1.5), no gene assigned.
- H2O + 2-Acyl-sn-glycero-3-phosphoglycerol octadec-11-enoyl → H+ + Glycerophosphoglycerol + octadecenoate in the cytosol. Lysophospholipase L2 (2-acylglycerophosphoglycerol, n-C18:1) (EC 3.1.1.5), no gene assigned.
- ATP + L-Lysine + H+ + tRNA(Lys) → PPi + AMP + L-Lysine-tRNA (Lys) in the cytosol. Lysyl-tRNA synthetase (EC 6.1.1.6), no gene assigned.
- H2O + two disacharide linked murein units, pentapeptide crosslinked tetrapeptide (A2pm->D-ala) (middle of chain) ⇌ Ala-Ala + two disacharide linked murein units, tripeptide crosslinked tetrapeptide (A2pm->D-ala) (middle of chain) in the cytosol. murein L,D-carboxypeptidase (murein5px4p) (periplasm) (EC 3.4.17.13), no gene assigned.
- H2O + two linked disacharide pentapeptide murein units (uncrosslinked, middle of chain) ⇌ Ala-Ala + two linked disacharide pentapeptide and tripeptide murein units (uncrosslinked, middle of chain) in the cytosol. murein L,D-carboxypeptidase (murein5p5p) (periplasm) (EC 3.4.17.13), no gene assigned.
- H2O + two disacharide linked murein units, pentapeptide corsslinked tripeptide (A2pm->A2pm) (middle of chain) ⇌ Ala-Ala + two disacharide linked murein units, tripeptide crosslinked tripeptide (A2pm->A2pm) (middle of chain) in the cytosol. murein L,D-carboxypeptidase (murein5px3p) (periplasm) (EC 3.4.17.13), no gene assigned.
- H2O + dIMP → Phosphate + H+ + Deoxyinosine in the cytosol. 5'-nucleotidase (dIMP) (EC 3.1.3.5), no gene assigned.
- H2O + GTP → H+ + Guanosine + Triphosphate in the cytosol. Nucleoside triphosphate tripolyhydrolase (EC 3.1.5.1), no gene assigned.
- 3-phosphoadenylylsulfate + glutaredoxin (reduced) → Adenosine 3-5-bisphosphate + Sulfite + glutaredoxin (oxidized) in the cytosol. phosphoadenylyl-sulfate reductase (glutaredoxin) (EC 1.8.4.8), no gene assigned.
- H2O + Adenosine 3-5-bisphosphate → Phosphate + AMP + H+ in the cytosol. Adenosine 3',5'-bisphosphate 3'(2')-phosphohydrolase (EC 3.1.3.7), no gene assigned.
- ATP + Phosphate + H+ ⇌ ADP + PPi in the cytosol. polyphosphate kinase (EC 2.7.4.1), no gene assigned.
- H2O + UDP-N-acetylglucosamine → UMP + N-Acetyl-D-glucosamine1-phosphate in the cytosol. UDP-N-acetyl-D-glucosamine pyrophosphohydrolase (periplasm) (EC 3.6.1.45), no gene assigned.
- H2O + N-Acetyl-D-glucosamine1-phosphate → Phosphate + H+ + N-Acetyl-D-glucosamine in the cytosol. N-acetyl-D-glucosamine 1-phosphatase (periplasm) (EC 3.1.3.10), no gene assigned.
- H2O + UDP-galactose → UMP + D-Galactose 1-phosphate in the cytosol. UDPgalactose pyrophosphohydrolase (EC 3.6.1.45), no gene assigned.
- H2O + UDPglucuronate → UMP + D-Glucuronate 1-phosphate in the cytosol. UDP-D-glucuronate pyrophosphohydrolase (periplasm) (EC 3.6.1.45), no gene assigned.
- NADH + H+ + L-Sorbose → NAD + D-Gulitol in the cytosol. L-sorbitol dehydrogenase (L-sorbose-producing) (EC 1.1.1.14), no gene assigned.
- Amylose ⇌ Glycogen in the cytosol. 1,4-alpha-glucan branching enzyme (EC 2.4.1.18), no gene assigned.
- Phosphate + H+ + Glycogen ⇌ Glucose-1-phosphate + glycogen(n-1) in the cytosol. cpd00155 phosphorylase (EC 2.4.1.1), no gene assigned.
- Phosphate + H+ + branching glycogen ⇌ Glucose-1-phosphate + glycogen(n-1)branch in the cytosol. glycogen phosphorylase (EC 2.4.1.1), no gene assigned.
- ADPglucose + glycogen(n-1) ⇌ ADP + Glycogen in the cytosol. glycogen synthase (ADPGlc) (EC 2.4.1.21), no gene assigned.
- Glycogen ⇌ branching glycogen in the cytosol. 1,4-alpha-glucan branching enzyme (glycogen -> bglycogen) (EC 2.4.1.18), no gene assigned.
- UDP-glucose + glycogen(n-1) ⇌ UDP + Glycogen in the cytosol. glycogen synthase (UDPGlc) (EC 2.4.1.11), no gene assigned.
- NADH + L-Glutamyl 5-phosphate ⇌ NAD + Phosphate + L-Glutamate5-semialdehyde in the cytosol. glutamate-5-semialdehyde dehydrogenase (EC 1.2.1.41), no gene assigned.
- H2O + Octadecynoyl-ACP → H+ + ACP + octadecynoate in the cytosol. fatty-acyl-ACP hydrolase (EC 3.1.2.14), no gene assigned.
- ATP + CoA + H+ + octadecynoate → PPi + AMP + Octadecynoyl-CoA in the cytosol. fatty-acid--CoA ligase (octadecynoate) (EC 6.2.1.3), no gene assigned.
- H2O + trans-Hexacos-2-enoyl-CoA ⇌ (S)-3-Hydroxyhexacosyl-CoA in the cytosol. 3-hydroxyacyl-CoA dehydratase (3-hydroxyhexacosyl-CoA), peroxisomal (EC 4.2.1.17), no gene assigned.
- CoA + 3-Oxohexacosyl-CoA → Acetyl-CoA + Lignoceroyl-CoA in the cytosol. acetyl-CoA acyltransferase (tetracosanoyl-CoA), peroxisomal (EC 2.3.1.16), no gene assigned.
- GDP-mannose + Man-beta1->4GlcNAc-beta1->4GlcNAc-PP-Dol ⇌ GDP + alpha-D-mannosyl-beta-D-mannosyl-diacylchitobiosyldiphosphodolichol in the cytosol. Glycolipid 1,3-alpha-D-mannosyltransferase, Golgi apparatus (EC 2.4.1.132), no gene assigned.
- NADH + H+ + Ubiquinone-6 → NAD + Ubiquinol-6 in the cytosol. NADH dehydrogenase, mitochondrial (EC 1.6.99.3), no gene assigned.
- S + Dethiobiotin → 2 H+ + BIOT in the cytosol. biotin synthase (EC 2.8.1.6), no gene assigned.
- GDP + GTP ⇌ Phosphate + H+ + GppppG in the cytosol. ATP adenylyltransferase (EC 2.7.7.53), no gene assigned.
- Phosphate + H+ + P1-(5'-adenosyl),P4-(5'-guanosyl) tetraphosphate → ADP + GTP in the cytosol. ATP adenylyltransferase (EC 2.7.7.53), no gene assigned.
- GTP + Mevalonic acid → GDP + 5-phosphomevalonate in the cytosol. mevalonate kinase (gtp) (EC 2.7.1.36), no gene assigned.
- NAD + zymosterol intermediate 1 ⇌ NADH + CO2 + zymosterol intermediate 2 in the cytosol. C-3 sterol dehydrogenase (zymosterol) (EC 5.3.3.1), no gene assigned.
- NAD + intermediate-methylzymosterol-I ⇌ NADH + CO2 + intermediate-methylzymosterol-II in the cytosol. C-3 sterol dehydrogenase (4-methylzymosterol) (EC 5.3.3.1), no gene assigned.
- AIR → Phosphate + Glycolaldehyde + Toxopyrimidine in the cytosol. 4-amino-5-hydroxymethyl-2-methylpyrimidine synthetase, no gene assigned.
- S-Adenosyl-L-methionine + Cytosine → S-Adenosyl-homocysteine + H+ + 5-Methylcytosine in the cytosol. cytosine 5-methyltransferase (EC 2.1.1.37), no gene assigned.
- 2,3-Dihydroxy-3-methylvalerate → H2O + (R)-2-Oxo-3-methylpentanoate in the cytosol. dihydroxy-acid dehydratase (2,3-dihydroxy-3-methylpentanoate) (EC 4.2.1.9), no gene assigned.
- Starch ⇌ Dextrin in the cytosol. alpha-amylase (EC 3.2.1.1), no gene assigned.
- 2 H2O + Arabinan ⇌ 3 L-Arabinose in the cytosol. alpha-N-arabinofuranosidase (EC 3.2.1.55), no gene assigned.
- H2O + Salicin-6P → D-glucose-6-phosphate + Saligenin in the cytosol. Salicin 6-phosphate glucohydrolase (EC 3.2.1.86), no gene assigned.
- H2O + 1,4-beta-D-Xylan ⇌ Xylose in the cytosol. xylan 1,4-beta-xylosidase (EC 3.2.1.37), no gene assigned.
- H2O + CMP + H+ → NH3 + UMP in the cytosol. dCMP deaminase (CMP) (EC 3.5.4.12), no gene assigned.
- NAD + GTP → NADP + GDP in the cytosol. NAD kinase (GTP) (EC 2.7.1.23), no gene assigned.
- NAD + dGTP → NADP + dGDP in the cytosol. NAD kinase (dGTP) (EC 2.7.1.23), no gene assigned.
- NAD + TTP → NADP + dTDP in the cytosol. NAD kinase (dTTP) (EC 2.7.1.23), no gene assigned.
- H2O + ATP + Cbl ⇌ Phosphate + PPi + Calomide in the cytosol. cob(I)alamin adenosyltransferase (EC 2.5.1.17), no gene assigned.
- H2O + Phosphatidylglycerophosphate → Phosphate + H+ + Phospatidylglycerol (Ecoli) in the cytosol. Phosphatidylglycerol phosphate phosphatase (Ecoli) (EC 3.1.3.27), no gene assigned.
- 45 CDPglycerol + N-Acetyl-beta-D-mannosaminyl-1,4-N-acetyl-D- glucosaminyldiphosphoundecaprenol → 45 CMP + Prenol-45n teichoic acid in the cytosol. CDP-glycerol:poly(glycerophosphate) glycerophosphotransferase (EC 2.7.8.12), no gene assigned.
- 45 UDP-glucose + Prenol-45n teichoic acid → 45 UDP + Prenol-45n teichoic acid-glucose substituted in the cytosol. Poly(glycerol-phosphate) alpha-glucosyltransferase (EC 2.4.1.52), no gene assigned.
- Prenol-45n teichoic acid + Peptidoglycan polymer (n-1 subunits) → Undecaprenylphosphate + glycerol teichoic acid (n=45), linked, unsubstituted in the cytosol. Teichoic acid (unsubstituted) export (EC 3.6.3.40), no gene assigned.
- CO2 + Diisoheptadecanoylphosphatidylethanolamine → 2 H+ + Diisoheptadecanoylphosphatidylserine in the cytosol. isoheptadecanoyl-phosphatidylserine decarboxylase (EC 4.1.1.65), no gene assigned.
- CO2 + Dianteisoheptadecanoylphosphatidylethanolamine → 2 H+ + Dianteisoheptadecanoylphosphatidylserine in the cytosol. anteisoheptadecanoyl-phosphatidylserine decarboxylase (EC 4.1.1.65), no gene assigned.
- CO2 + Diisotetradecanoylphosphatidylethanolamine → 2 H+ + Diisotetradecanoylphosphatidylserine in the cytosol. isotetradecanoyl-phosphatidylserine decarboxylase (EC 4.1.1.65), no gene assigned.
- CO2 + Diisopentadecanoylphosphatidylethanolamine → 2 H+ + Diisopentadecanoylphosphatidylserine in the cytosol. isopentadecanoyl-phosphatidylserine decarboxylase (EC 4.1.1.65), no gene assigned.
- CO2 + Dianteisopentadecanoylphosphatidylethanolamine → 2 H+ + Dianteisopentadecanoylphosphatidylserine in the cytosol. anteisopentadecanoyl-phosphatidylserine decarboxylase (EC 4.1.1.65), no gene assigned.
- CO2 + Diisohexadecanoylphosphatidylethanolamine → 2 H+ + Diisohexadecanoylphosphatidylserine in the cytosol. isohexadecanoyl-phosphatidylserine decarboxylase (EC 4.1.1.65), no gene assigned.
- ATP + 1,2-Diisoheptadecanoyl-sn-glycerol → ADP + 1,2-diisoheptadecanoyl-sn-glycerol 3-phosphate in the cytosol. isoheptadecanoyl-Diacylglycerol kinase (EC 2.7.1.107), no gene assigned.
- ATP + 1,2-Dianteisoheptadecanoyl-sn-glycerol → ADP + 1,2-dianteisoheptadecanoyl-sn-glycerol 3-phosphate in the cytosol. anteisoheptadecanoyl-Diacylglycerol kinase (EC 2.7.1.107), no gene assigned.
- ATP + 1,2-Diisotetradecanoyl-sn-glycerol → ADP + 1,2-diisotetradecanoyl-sn-glycerol 3-phosphate in the cytosol. isotetradecanoyl-Diacylglycerol kinase (EC 2.7.1.107), no gene assigned.
- ATP + 1,2-Diisopentadecanoyl-sn-glycerol → ADP + 1,2-diisopentadecanoyl-sn-glycerol 3-phosphate in the cytosol. isopentadecanoyl-Diacylglycerol kinase (EC 2.7.1.107), no gene assigned.
- ATP + 1,2-Dianteisopentadecanoyl-sn-glycerol → ADP + 1,2-dianteisopentadecanoyl-sn-glycerol 3-phosphate in the cytosol. anteisopentadecanoyl-Diacylglycerol kinase (EC 2.7.1.107), no gene assigned.
- ATP + 1,2-Diisohexadecanoyl-sn-glycerol → ADP + 1,2-diisohexadecanoyl-sn-glycerol 3-phosphate in the cytosol. isohexadecanoyl-Diacylglycerol kinase (EC 2.7.1.107), no gene assigned.
- 24 CDPglycerol + Diglucosyl-1,2 dipalmitoylglycerol → 24 CMP + Palmitoyllipoteichoic acid (n=24), linked, unsubstituted in the cytosol. palmitoyl-lipoteichoic acid synthesis (n=24), linked, unsubstituted (EC 2.7.8.12), no gene assigned.
- 24 UDP-glucose + Palmitoyllipoteichoic acid (n=24), linked, unsubstituted → 24 UDP + Palmitoyllipoteichoic acid (n=24), linked, glucose substituted in the cytosol. palmitoyl-lipoteichoic acid synthesis (n=24), linked, glucose substituted (EC 2.4.1.52), no gene assigned.
- 24 CDPglycerol + Diglucosyl-1,2 dimyristoylglycerol → 24 CMP + Myristoyllipoteichoic acid (n=24), linked, unsubstituted in the cytosol. myristoyl-lipoteichoic acid synthesis (n=24), linked, unsubstituted (EC 2.7.8.12), no gene assigned.
- 24 UDP-glucose + Myristoyllipoteichoic acid (n=24), linked, unsubstituted → 24 UDP + Myristoyllipoteichoic acid (n=24), linked, glucose substituted in the cytosol. myristoyl-lipoteichoic acid synthesis (n=24), linked, glucose substituted (EC 2.4.1.52), no gene assigned.
- 24 CDPglycerol + Diglucosyl-1,2 distearoylglycerol → 24 CMP + Stearoyllipoteichoic acid (n=24), linked, unsubstituted in the cytosol. stearoyl-lipoteichoic acid synthesis (n=24), linked, unsubstituted (EC 2.7.8.12), no gene assigned.
- 24 UDP-glucose + Stearoyllipoteichoic acid (n=24), linked, unsubstituted → 24 UDP + Stearoyllipoteichoic acid (n=24), linked, glucose substituted in the cytosol. stearoyl-lipoteichoic acid synthesis (n=24), linked, glucose substituted (EC 2.4.1.52), no gene assigned.
- 24 CDPglycerol + Diglucosyl-1,2 diisoheptadecanoylglycerol → 24 CMP + Isoheptadecanoyllipoteichoic acid (n=24), linked, unsubstituted in the cytosol. isoheptadecanoyl-lipoteichoic acid synthesis (n=24), linked, unsubstituted (EC 2.7.8.12), no gene assigned.
- 24 UDP-glucose + Isoheptadecanoyllipoteichoic acid (n=24), linked, unsubstituted → 24 UDP + Isoheptadecanoyllipoteichoic acid (n=24), linked, glucose substituted in the cytosol. isoheptadecanoyl-lipoteichoic acid synthesis (n=24), linked, glucose substituted (EC 2.4.1.52), no gene assigned.
- 24 CDPglycerol + Diglucosyl-1,2 dianteisoheptadecanoylglycerol → 24 CMP + Anteisoheptadecanoyllipoteichoic acid (n=24), linked, unsubstituted in the cytosol. anteisoheptadecanoyl-lipoteichoic acid synthesis (n=24), linked, unsubstituted (EC 2.7.8.12), no gene assigned.
- 24 UDP-glucose + Anteisoheptadecanoyllipoteichoic acid (n=24), linked, unsubstituted → 24 UDP + Anteisoheptadecanoyllipoteichoic acid (n=24), linked, glucose substituted in the cytosol. anteisoheptadecanoyl-lipoteichoic acid synthesis (n=24), linked, glucose substituted (EC 2.4.1.52), no gene assigned.
- 24 CDPglycerol + Diglucosyl-1,2 diisotetradecanoylglycerol → 24 CMP + Isotetradecanoyllipoteichoic acid (n=24), linked, unsubstituted in the cytosol. isotetradecanoyl-lipoteichoic acid synthesis (n=24), linked, unsubstituted (EC 2.7.8.12), no gene assigned.
- 24 UDP-glucose + Isotetradecanoyllipoteichoic acid (n=24), linked, unsubstituted → 24 UDP + Isotetradecanoyllipoteichoic acid (n=24), linked, glucose substituted in the cytosol. isotetradecanoyl-lipoteichoic acid synthesis (n=24), linked, glucose substituted (EC 2.4.1.52), no gene assigned.
- 24 CDPglycerol + Diglucosyl-1,2 diisopentadecanoylglycerol → 24 CMP + Isopentadecanoyllipoteichoic acid (n=24), linked, unsubstituted in the cytosol. isopentadecanoyl-lipoteichoic acid synthesis (n=24), linked, unsubstituted (EC 2.7.8.12), no gene assigned.
- 24 UDP-glucose + Isopentadecanoyllipoteichoic acid (n=24), linked, unsubstituted → 24 UDP + Isopentadecanoyllipoteichoic acid (n=24), linked, glucose substituted in the cytosol. isopentadecanoyl-lipoteichoic acid synthesis (n=24), linked, glucose substituted (EC 2.4.1.52), no gene assigned.
- 24 CDPglycerol + Diglucosyl-1,2 dianteisopentadecanoylglycerol → 24 CMP + Anteisopentadecanoyllipoteichoic acid (n=24), linked, unsubstituted in the cytosol. anteisopentadecanoyl-lipoteichoic acid synthesis (n=24), linked, unsubstituted (EC 2.7.8.12), no gene assigned.
- 24 UDP-glucose + Anteisopentadecanoyllipoteichoic acid (n=24), linked, unsubstituted → 24 UDP + Anteisopentadecanoyllipoteichoic acid (n=24), linked, glucose substituted in the cytosol. anteisopentadecanoyl-lipoteichoic acid synthesis (n=24), linked, glucose substituted (EC 2.4.1.52), no gene assigned.
- 24 CDPglycerol + Diglucosyl-1,2 diisohexadecanoylglycerol → 24 CMP + Isohexadecanoyllipoteichoic acid (n=24), linked, unsubstituted in the cytosol. isohexadecanoyl-lipoteichoic acid synthesis (n=24), linked, unsubstituted (EC 2.7.8.12), no gene assigned.
- 24 UDP-glucose + Isohexadecanoyllipoteichoic acid (n=24), linked, unsubstituted → 24 UDP + Isohexadecanoyllipoteichoic acid (n=24), linked, glucose substituted in the cytosol. isohexadecanoyl-lipoteichoic acid synthesis (n=24), linked, glucose substituted (EC 2.4.1.52), no gene assigned.
- S-Adenosyl-L-methionine + tRNA uridine → S-Adenosyl-homocysteine + H+ + tRNA containing thymine in the cytosol. S-Adenosyl-L-methionine:tRNA (uracil-5-)-methyltransferase (EC 2.1.1.35), no gene assigned.
- S-Adenosyl-L-methionine + tRNA guanine → S-Adenosyl-homocysteine + H+ + tRNA containing N1-methylguanine in the cytosol. S-Adenosyl-L-methionine:tRNA (guanine-N1-)-methyltransferase (EC 2.1.1.31), no gene assigned.
- S-Adenosyl-L-methionine + tRNA guanine → S-Adenosyl-homocysteine + tRNA containing N7-methylguanine in the cytosol. S-Adenosyl-L-methionine:tRNA (guanine-N7-)-methyltransferase (EC 2.1.1.33), no gene assigned.
- H2O + Penicillin G → H+ + Benzylpenicilloic acid in the cytosol. rxn11599 (EC 3.5.2.6), no gene assigned.
- NAD + 4-(Phosphonooxy)-threonine ⇌ NADH + CO2 + 3-Amino-2-oxopropyl phosphate in the cytosol. 4-(phosphonooxy)threonine:NAD oxidoreductase (EC 1.1.1.262), no gene assigned.
- S-Adenosyl-L-methionine + tRNA UpsiC → S-Adenosyl-homocysteine + H+ + tRNA TpsiC in the cytosol. S-Adenosyl-L-methionine:tRNA (uracil-5-)-methyltransferase (EC 2.1.1.35), no gene assigned.
- Fe2+ + Protoporphyrin ⇌ Heme + 2 H+ in the cytosol. ferrochelatase, no gene assigned.
- PPi + AICAR ⇌ PRPP + C04051 in the cytosol. adenine phosphoribosyltransferase (EC 2.4.2.7), no gene assigned.
- H2O + Gly-Cys → Glycine + L-Cysteine in the cytosol. Gly-Cys aminopeptidase (EC 3.4.11.2), no gene assigned.
- H2O + Gly-Leu → Glycine + L-Leucine in the cytosol. Gly-Leu aminopeptidase (EC 3.4.11.2), no gene assigned.
- H2O + Gly-Phe → Glycine + L-Phenylalanine in the cytosol. Gly-Phe aminopeptidase (EC 3.4.11.2), no gene assigned.
- H2O + Gly-Tyr → Glycine + L-Tyrosine in the cytosol. Gly-Try aminopeptidase (EC 3.4.11.2), no gene assigned.
- H2O + Crotonyl-CoA ⇌ 3-Hydroxybutyryl-CoA in the cytosol. 3-Hydroxybutyryl-CoA-hydratase, no gene assigned.
- NAD + 3-Hydroxybutyryl-CoA ⇌ NADH + H+ + Acetoacetyl-CoA in the cytosol. 3-Hydroxybutyryl-CoA-reductase, no gene assigned.
- NADP + H+ + ferrodoxin (reduced form 4:2) ⇌ NADPH + ferrodoxin (oxidized form 4:2) in the cytosol. ferredoxin-NADP reductase (EC 1.18.1.2), no gene assigned.
- D-Lactate + Menaquinone 7 → Pyruvate + mql7 in the cytosol. D-lactate dehydrogenase (EC 1.1.2.4), no gene assigned.
- D-Lactate + methylmenaquinone 7 → Pyruvate + methymenaquinol 7 in the cytosol. D-lactate dehydrogenase (EC 1.1.2.4), no gene assigned.
- L-Lactate + Menaquinone 7 → Pyruvate + mql7 in the cytosol. L-Lactate dehydrogenase (menaquinone-7) (EC 1.1.2.3), no gene assigned.
- L-Lactate + methylmenaquinone 7 → Pyruvate + methymenaquinol 7 in the cytosol. L-Lactate dehydrogenase (methylmenaquinone-7) (EC 1.1.2.3), no gene assigned.
- NADH + H+ + methylmenaquinone 7 → NAD + methymenaquinol 7 in the cytosol. NADH dehydrogenase (methylmenaquinone7 & no proton) (EC 1.6.99.3), no gene assigned.
- 2 Undecaprenyl-diphospho-N-acetylmuramoyl--N-acetylglucosamine-L-ala-D-glu-meso-2-6-diaminopimeloyl-D-ala-D-ala → 2 H+ + 2 Bactoprenyl diphosphate + two linked disacharide pentapeptide murein units (uncrosslinked, middle of chain) in the cytosol. Peptidoglycan subunit synthesis, no gene assigned.
- ATP + N-Acetyl-D-hexosamine ⇌ ADP + N-Acetyl-alpha-D-hexosamine 1-phosphate in the cytosol. ATP:N-acetyl-D-hexosamine 1-phosphotransferase (EC 2.7.1.162), no gene assigned.
- ATP + tRNA uridine + C15812 ⇌ PPi + AMP + C15811 + tRNA containing s2U in the cytosol. [enzyme]-S-sulfanylcysteine:tRNA-uridine sulfurtransferase(ATP-hydrolysing) (EC 2.8.1.4), no gene assigned.
- NADPH + H+ + 2-Keto-D-gluconic acid → NADP + GLCN in the cytosol. D-gluconate:NADP+ 2-oxidoreductase (EC 1.1.1.215), no gene assigned.
- H2O + N-Acyl-L-homoserine lactone ⇌ N-Acyl-L-homoserine in the cytosol. N-acyl-L-homoserine-lactone lactonohydrolase (EC 3.1.1.81), no gene assigned.
- ATP + Protein tyrosine → ADP + Protein tyrosine phosphate in the cytosol. ATP:[protein]-L-tyrosine O-phosphotransferase (receptor-type) (EC 2.7.10.1, 2.7.10.2, 2.7.12.1, 2.7.12.2), no gene assigned.
- H2O + Protein tyrosine phosphate → Phosphate + H+ + Protein tyrosine in the cytosol. Protein-tyrosine-phosphate phosphohydrolase (EC 3.1.3.48), no gene assigned.
- NADH + H+ + Aldose → NAD + Alditol in the cytosol. Alditol:NAD+ 1-oxidoreductase (EC 1.1.1.21), no gene assigned.
- NADP + Alditol ⇌ NADPH + H+ + Aldose in the cytosol. Alditol:NADP+ 1-oxidoreductase (EC 1.1.1.21), no gene assigned.
- H2O + Spermidine + Ubiquinone-6 → 4-Aminobutanal + 1,3-Propanediamine + Ubiquinol-6 in the cytosol. deoxyhypusine synthase, cytosolic/mitochondrial (EC 1.5.99.6), no gene assigned.
- 4-Aminobutanal + 1,3-Propanediamine + FADH2 → H2O + FAD + Spermidine in the cytosol. Spermidine dehydrogenase, no gene assigned.